2016_01_26_model (marichards/methanococcus): Transport
Organism: an organism or community that the file does not name
45 reactions and 71 genes.

1. Orthophosphate-ABC transport, EC 3.6.3.27, 3.A.1.7.-, 7.3.2.1
   H2O [cytosol] + ATP [cytosol] + Phosphate [extracellular space] => H+ [cytosol] + 2 Phosphate [cytosol] + ADP [cytosol]
   Genes: mmp1098 and (mmp0345 or mmp1095) and mmp1097 and mmp1096 and mmp1099

2. potassium transport out via proton antiport, EC 2.A.37.-.-
   H+ [extracellular space] + K+ [cytosol] <=> H+ [cytosol] + K+ [extracellular space]
   Genes: mmp0027 or mmp0484 or mmp1430 or mmp1599

3. Nitrate-ABC transport, EC 3.6.3.26, 7.3.2.e
   H2O [cytosol] + ATP [cytosol] + Nitrate [extracellular space] => H+ [cytosol] + Phosphate [cytosol] + ADP [cytosol] + Nitrate [cytosol]
   Genes: mmp1260 or mmp1197 or mmp1198

4. Na+:proline symport
   Na+ [extracellular space] + L-Proline [extracellular space] <=> Na+ [cytosol] + L-Proline [cytosol]
   Genes: (mmp1700 or mmp0220) or mmp0221

5. L-Proline-ABC transport, EC 3.6.3.22
   H2O [cytosol] + ATP [cytosol] + L-Proline [extracellular space] => H+ [cytosol] + Phosphate [cytosol] + ADP [cytosol] + L-Proline [cytosol]
   Genes: mmp0866 or mmp0867 or mmp0868

6. Taurine-ABC transport, EC 3.6.3.36, 3.A.1.17.-
   H2O [cytosol] + ATP [cytosol] + Taurine [extracellular space] => H+ [cytosol] + Phosphate [cytosol] + ADP [cytosol] + Taurine [cytosol]
   Genes: mmp1260 or mmp1197 or mmp1198

7. PIt8, EC 2.A.58.-.-
   Phosphate [extracellular space] + 3 Na+ [extracellular space] <=> Phosphate [cytosol] + 3 Na+ [cytosol]
   Genes: mmp0666

8. L-Glutamine-ABC transport, EC 3.6.3.21, 7.4.2.1
   H2O [cytosol] + ATP [cytosol] + L-Glutamine [extracellular space] => H+ [cytosol] + Phosphate [cytosol] + ADP [cytosol] + L-Glutamine [cytosol]
   Genes: mmp1224 or mmp0229 or mmp0455

9. Betaine-ABC transport, EC 3.A.1.12.-
   H2O [cytosol] + ATP [cytosol] + BET [extracellular space] => H+ [cytosol] + Phosphate [cytosol] + ADP [cytosol] + BET [cytosol]
   Genes: mmp0866 or mmp0867 or mmp0868

10. Hypoxanthine ion-coupled transport
   H+ [extracellular space] + HYXN [extracellular space] <=> H+ [cytosol] + HYXN [cytosol]
   Genes: mmp0681 or mmp0689

11. iron (II) transport via ABC system
   H2O [cytosol] + ATP [cytosol] + Fe2+ [extracellular space] => H+ [cytosol] + Phosphate [cytosol] + ADP [cytosol] + Fe2+ [cytosol]
   Genes: mmp0630

12. chlorideion transport out via diffusion
   Cl- [extracellular space] <=> Cl- [cytosol]

13. formate transport in via proton symport
   H+ [extracellular space] + Formate [extracellular space] <=> H+ [cytosol] + Formate [cytosol]
   Genes: mmp1301

14. cytosine transport in via proton symport
   H+ [extracellular space] + Cytosine [extracellular space] <=> H+ [cytosol] + Cytosine [cytosol]
   Genes: mmp0789

15. Proton sodium antiport
   2 H+ [cytosol] + Na+ [extracellular space] <=> 2 H+ [extracellular space] + Na+ [cytosol]
   Genes: mmp0100 or mmp0587 or mmp0679 or mmp0707 or mmp0864

16. Uracil ion-coupled transport, EC 2.A.40.-.-
   H+ [extracellular space] + Uracil [extracellular space] <=> H+ [cytosol] + Uracil [cytosol]
   Genes: mmp0681 or mmp0689

17. Thiamin-ABC transport, EC 7.6.2.p
   H2O [cytosol] + ATP [cytosol] + Thiamin [extracellular space] => H+ [cytosol] + Phosphate [cytosol] + ADP [cytosol] + Thiamin [cytosol]
   Genes: mmp0110 or mmp1518

18. Urea transport via facilitate diffusion
   Urea [extracellular space] <=> Urea [cytosol]

19. Fe3+-ABC transport, EC 3.6.3.30, 7.2.2.e
   H2O [cytosol] + ATP [cytosol] + fe3 [extracellular space] => H+ [cytosol] + Phosphate [cytosol] + ADP [cytosol] + fe3 [cytosol]
   Genes: (mmp0108 and mmp0109 and mmp0110) or (mmp0196 and mmp0197 and mmp0198) or (mmp1181 and mmp1182 and mmp1183)

20. H2Ot5
   H2O [cytosol] => H2O [extracellular space]

21. CO2 transport via diffusion
   CO2 [extracellular space] <=> CO2 [cytosol]

22. NMN permease
   Nicotinamide ribonucleotide [extracellular space] => Nicotinamide ribonucleotide [cytosol]

23. Copper transport via ABC system
   H2O [cytosol] + ATP [cytosol] + Cu2+ [extracellular space] => H+ [cytosol] + Phosphate [cytosol] + ADP [cytosol] + Cu2+ [cytosol]
   Genes: mmp1165 or mmp1641

24. calcium efflux  via ABC system, EC 3.6.3.-, 3.6.3.8, 7.2.2.h
   H+ [cytosol] + Phosphate [cytosol] + ADP [cytosol] + Ca2+ [extracellular space] => H2O [cytosol] + ATP [cytosol] + Ca2+ [cytosol]
   Genes: mmp0510 or mmp0720

25. Ammonia transport via diffusion
   NH3 [extracellular space] => NH3 [cytosol]
   Genes: mmp0068 and mmp0065

26. Acetate transport
   Acetate [extracellular space] <=> Acetate [cytosol]

27. L-Alanine permease
   Na+ [extracellular space] + L-Alanine [extracellular space] <=> L-Alanine [cytosol] + Na+ [cytosol]
   Genes: mmp1511

28. D-Alanine permease
   Na+ [extracellular space] + D-Alanine [extracellular space] <=> D-Alanine [cytosol] + Na+ [cytosol]
   Genes: mmp1511

29. Nitrogen exchange, diffusion
   N2 [extracellular space] <=> N2 [cytosol]

30. h2s transport (diffusion)
   H2S [extracellular space] <=> H2S [cytosol]

31. Nickel-ABC transport, EC 3.6.3.24, 7.2.2.i
   H2O [cytosol] + ATP [cytosol] + Ni2+ [extracellular space] => H+ [cytosol] + Phosphate [cytosol] + ADP [cytosol] + Ni2+ [cytosol]

32. CO transporter via diffusion
   CO [cytosol] <=> CO [extracellular space]

33. ATP-Dependent Molybdenum transport
   H2O [cytosol] + ATP [cytosol] + Molybdenum [extracellular space] <=> H+ [cytosol] + Phosphate [cytosol] + ADP [cytosol] + Molybdenum [cytosol]
   Genes: (mmp0205 and mmp0206 and mmp0207) or (mmp0504 and mmp0505 and mmp0506) or (mmp0514 and mmp0515 and mmp0516) or (mmp1650 and mmp1651 and mmp1652)

34. Tetrasaccharide flippase
   Lipid tetrasaccharide Thr[c0] [cytosol] <=> Lipid tetrasaccharide Thr[e0] [extracellular space]

35. indole-3-acetate transport via proton symport
   H+ [cytosol] + Indoleacetate [cytosol] <=> H+ [extracellular space] + Indoleacetate [extracellular space]

36. Hydroxyphenylacetate transport via proton symport
   H+ [extracellular space] + 4-Hydroxyphenylacetate [extracellular space] <=> H+ [cytosol] + 4-Hydroxyphenylacetate [cytosol]

37. Phenylacetate transport via proton symport
   H+ [extracellular space] + PACT [extracellular space] <=> H+ [cytosol] + PACT [cytosol]

38. calcium transport via ABC system, EC 3.6.3.-
   H2O [cytosol] + ATP [cytosol] + Ca2+ [extracellular space] => H+ [cytosol] + Phosphate [cytosol] + ADP [cytosol] + Ca2+ [cytosol]
   Genes: mmp0520 or mmp0710

39. Selenate transport
   Selenate [extracellular space] <=> Selenate [cytosol]

40. Hydrogen transport via diffusion
   H2 [extracellular space] <=> H2 [cytosol]

41. Methane transport via diffusion
   Methane [extracellular space] <=> Methane [cytosol]

42. magnesium transport in/out via permease (no H+), EC 1.A.35.-.-
   Mg [cytosol] <=> Mg [extracellular space]
   Genes: mmp0711 or mmp1108

43. magnesium transport via ABC system, EC 3.6.3.2, 7.2.2.m
   H2O [cytosol] + Mg [extracellular space] + ATP [cytosol] => H+ [cytosol] + Mg [cytosol] + Phosphate [cytosol] + ADP [cytosol]

44. cobalt transport in/out via permease (no H+)
   Co2+ [cytosol] <=> Co2+ [extracellular space]
   Genes: mmp0711 or mmp1108

45. Cobalt-ABC transport
   H2O [cytosol] + ATP [cytosol] + Co2+ [extracellular space] => H+ [cytosol] + Phosphate [cytosol] + ADP [cytosol] + Co2+ [cytosol]
   Genes: (mmp0888 and mmp0886) or (mmp1482 and mmp1483 and mmp1484)